One subsystem of L_fermentum (behzadk/ParaGEM), a genome-scale metabolic model of an organism or community that the file does not name: 94 reactions and 28 genes.
The model file names no subsystems; reactions are grouped by the subsystem or pathway that their identifiers have in BiGG, VMH, KEGG or MetaCyc, so a group may be only a fragment of its pathway.

1. 3-oxoacyl-[acyl-carrier-protein] reductase (n-C4:0), EC 1.1.1.100
   Acetoacetyl-ACP + H+ + Nicotinamide adenine dinucleotide phosphate - reduced <=> (3R)-3-Hydroxyacyl-[acyl-carrier protein] + Nicotinamide adenine dinucleotide phosphate  (cytosol)
   Genes: EEI22192_1 or EEI22532_1

2. 3-hydroxyacyl-[acyl-carrier-protein] dehydratase (n-C4:0), EC 4.2.1.58
   (3R)-3-Hydroxyacyl-[acyl-carrier protein] => But-2-enoyl-[acyl-carrier protein] + H2O  (cytosol)
   Genes: EEI22535_1

3. Enoyl-[acyl-carrier-protein] reductase (NADH) (n-C4:0), EC 2.3.1.-
   But-2-enoyl-[acyl-carrier protein] + H+ + Nicotinamide adenine dinucleotide - reduced => Butyryl-ACP (n-C4:0ACP) + Nicotinamide adenine dinucleotide  (cytosol)
   Genes: EEI21582_1 or EEI22539_1

4. 3-oxoacyl-[acyl-carrier-protein] synthase (n-C6:0), EC 2.3.1.86
   Butyryl-ACP (n-C4:0ACP) + H+ + Malonyl-[acyl-carrier protein] => 3-Oxohexanoyl-[acyl-carrier protein] + Acyl carrier protein + CO2  (cytosol)
   Genes: EEI22529_1 or EEI22533_1

5. 3-oxoacyl-[acyl-carrier-protein] reductase (n-C6:0), EC 2.3.1.86
   3-Oxohexanoyl-[acyl-carrier protein] + H+ + Nicotinamide adenine dinucleotide phosphate - reduced <=> (R)-3-Hydroxyhexanoyl-[acyl-carrier protein] + Nicotinamide adenine dinucleotide phosphate  (cytosol)
   Genes: EEI22192_1 or EEI22532_1

6. 3-hydroxyacyl-[acyl-carrier-protein] dehydratase (n-C6:0), EC 4.2.1.59
   (R)-3-Hydroxyhexanoyl-[acyl-carrier protein] => H2O + Trans-Hex-2-enoyl-[acyl-carrier protein]  (cytosol)
   Genes: EEI22535_1

7. Enoyl-[acyl-carrier-protein] reductase (NADH) (n-C6:0), EC 2.3.1.-
   H+ + Nicotinamide adenine dinucleotide - reduced + Trans-Hex-2-enoyl-[acyl-carrier protein] => Hexanoyl-ACP (n-C6:0ACP) + Nicotinamide adenine dinucleotide  (cytosol)
   Genes: EEI21582_1 or EEI22539_1

8. 3-oxoacyl-[acyl-carrier-protein] synthase (n-C8:0), EC 2.3.1.86
   H+ + Hexanoyl-ACP (n-C6:0ACP) + Malonyl-[acyl-carrier protein] => 3-Oxooctanoyl-[acyl-carrier protein] + Acyl carrier protein + CO2  (cytosol)
   Genes: EEI22529_1 or EEI22533_1

9. 3-oxoacyl-[acyl-carrier-protein] reductase (n-C8:0), EC 2.3.1.86
   3-Oxooctanoyl-[acyl-carrier protein] + H+ + Nicotinamide adenine dinucleotide phosphate - reduced <=> (R)-3-Hydroxyoctanoyl-[acyl-carrier protein] + Nicotinamide adenine dinucleotide phosphate  (cytosol)
   Genes: EEI22192_1 or EEI22532_1

10. 3-hydroxyacyl-[acyl-carrier-protein] dehydratase (n-C8:0), EC 4.2.1.59
   (R)-3-Hydroxyoctanoyl-[acyl-carrier protein] => H2O + Trans-Oct-2-enoyl-[acyl-carrier protein]  (cytosol)
   Genes: EEI22535_1

11. Enoyl-[acyl-carrier-protein] reductase (NADH) (n-C8:0), EC 2.3.1.-
   H+ + Nicotinamide adenine dinucleotide - reduced + Trans-Oct-2-enoyl-[acyl-carrier protein] => Nicotinamide adenine dinucleotide + Octanoyl-ACP (n-C8:0ACP)  (cytosol)
   Genes: EEI21582_1 or EEI22539_1

12. 3-oxoacyl-[acyl-carrier-protein] synthase (n-C10:0), EC 2.3.1.86
   H+ + Malonyl-[acyl-carrier protein] + Octanoyl-ACP (n-C8:0ACP) => 3-Oxodecanoyl-[acyl-carrier protein] + Acyl carrier protein + CO2  (cytosol)
   Genes: EEI22529_1 or EEI22533_1

13. 3-oxoacyl-[acyl-carrier-protein] reductase (n-C10:0), EC 2.3.1.86
   3-Oxodecanoyl-[acyl-carrier protein] + H+ + Nicotinamide adenine dinucleotide phosphate - reduced <=> (R)-3-Hydroxydecanoyl-[acyl-carrier protein] + Nicotinamide adenine dinucleotide phosphate  (cytosol)
   Genes: EEI22192_1 or EEI22532_1

14. 3-hydroxyacyl-[acyl-carrier-protein] dehydratase (n-C10:0), EC 4.2.1.59
   (R)-3-Hydroxydecanoyl-[acyl-carrier protein] => H2O + Trans-Dec-2-enoyl-[acyl-carrier protein]  (cytosol)
   Genes: EEI22535_1

15. Enoyl-[acyl-carrier-protein] reductase (NADH) (n-C10:0), EC 2.3.1.-
   H+ + Nicotinamide adenine dinucleotide - reduced + Trans-Dec-2-enoyl-[acyl-carrier protein] => Decanoyl-ACP (n-C10:0ACP) + Nicotinamide adenine dinucleotide  (cytosol)
   Genes: EEI21582_1 or EEI22539_1

16. 3-oxoacyl-[acyl-carrier-protein] synthase (n-C12:0), EC 2.3.1.86
   Decanoyl-ACP (n-C10:0ACP) + H+ + Malonyl-[acyl-carrier protein] => 3-Oxododecanoyl-[acyl-carrier protein] + Acyl carrier protein + CO2  (cytosol)
   Genes: EEI22529_1 or EEI22533_1

17. 3-oxoacyl-[acyl-carrier-protein] reductase (n-C12:0), EC 2.3.1.86
   3-Oxododecanoyl-[acyl-carrier protein] + H+ + Nicotinamide adenine dinucleotide phosphate - reduced <=> (R)-3-Hydroxydodecanoyl-[acyl-carrier protein] + Nicotinamide adenine dinucleotide phosphate  (cytosol)
   Genes: EEI22192_1 or EEI22532_1

18. 3-hydroxyacyl-[acyl-carrier-protein] dehydratase (n-C12:0), EC 4.2.1.59
   (R)-3-Hydroxydodecanoyl-[acyl-carrier protein] => H2O + Trans-Dodec-2-enoyl-[acyl-carrier protein]  (cytosol)
   Genes: EEI22535_1

19. Enoyl-[acyl-carrier-protein] reductase (NADH) (n-C12:0), EC 2.3.1.-
   H+ + Nicotinamide adenine dinucleotide - reduced + Trans-Dodec-2-enoyl-[acyl-carrier protein] => Dodecanoyl-ACP (n-C12:0ACP) + Nicotinamide adenine dinucleotide  (cytosol)
   Genes: EEI21582_1 or EEI22539_1

20. 3-oxoacyl-[acyl-carrier-protein] synthase (n-C14:0), EC 2.3.1.86
   Dodecanoyl-ACP (n-C12:0ACP) + H+ + Malonyl-[acyl-carrier protein] => 3-Oxotetradecanoyl-[acyl-carrier protein] + Acyl carrier protein + CO2  (cytosol)
   Genes: EEI22529_1 or EEI22533_1

21. 3-oxoacyl-[acyl-carrier-protein] reductase (n-C14:0), EC 2.3.1.86
   3-Oxotetradecanoyl-[acyl-carrier protein] + H+ + Nicotinamide adenine dinucleotide phosphate - reduced <=> (R)-3-Hydroxytetradecanoyl-[acyl-carrier protein] + Nicotinamide adenine dinucleotide phosphate  (cytosol)
   Genes: EEI22192_1 or EEI22532_1

22. 3-hydroxyacyl-[acyl-carrier-protein] dehydratase (n-C14:0), EC 4.2.1.59
   (R)-3-Hydroxytetradecanoyl-[acyl-carrier protein] => H2O + Trans-Tetradec-2-enoyl-[acyl-carrier protein]  (cytosol)
   Genes: EEI22535_1

23. Enoyl-[acyl-carrier-protein] reductase (NADH) (n-C14:0), EC 2.3.1.-
   H+ + Nicotinamide adenine dinucleotide - reduced + Trans-Tetradec-2-enoyl-[acyl-carrier protein] => Myristoyl-ACP (n-C14:0ACP) + Nicotinamide adenine dinucleotide  (cytosol)
   Genes: EEI21582_1 or EEI22539_1

24. 3-oxoacyl-[acyl-carrier-protein] synthase (n-C16:0), EC 2.3.1.86
   H+ + Malonyl-[acyl-carrier protein] + Myristoyl-ACP (n-C14:0ACP) => 3-Oxohexadecanoyl-[acyl-carrier protein] + Acyl carrier protein + CO2  (cytosol)
   Genes: EEI22529_1 or EEI22533_1

25. 3-oxoacyl-[acyl-carrier-protein] reductase (n-C16:0), EC 2.3.1.86
   3-Oxohexadecanoyl-[acyl-carrier protein] + H+ + Nicotinamide adenine dinucleotide phosphate - reduced <=> R-3-hydroxypalmitoyl-[acyl-carrier protein] + Nicotinamide adenine dinucleotide phosphate  (cytosol)
   Genes: EEI22192_1 or EEI22532_1

26. 3-hydroxyacyl-[acyl-carrier-protein] dehydratase (n-C16:0), EC 4.2.1.59
   R-3-hydroxypalmitoyl-[acyl-carrier protein] => H2O + Trans-Hexadec-2-enoyl-[acyl-carrier protein]  (cytosol)
   Genes: EEI22535_1

27. Enoyl-[acyl-carrier-protein] reductase (NADH) (n-C16:0), EC 1.3.1.9
   H+ + Nicotinamide adenine dinucleotide - reduced + Trans-Hexadec-2-enoyl-[acyl-carrier protein] => Nicotinamide adenine dinucleotide + Palmitoyl-ACP (n-C16:0ACP)  (cytosol)
   Genes: EEI21582_1 or EEI22539_1

28. 3-oxoacyl-[acyl-carrier-protein] synthase (n-C18:0), EC 2.3.1.41
   H+ + Malonyl-[acyl-carrier protein] + Palmitoyl-ACP (n-C16:0ACP) => 3-Oxooctadecanoyl-[acyl-carrier protein] + Acyl carrier protein + CO2  (cytosol)
   Genes: EEI22529_1 or EEI22533_1

29. 3-oxoacyl-[acyl-carrier-protein] reductase (n-C18:0), EC 1.1.1.100
   3-Oxooctadecanoyl-[acyl-carrier protein] + H+ + Nicotinamide adenine dinucleotide phosphate - reduced <=> (R)-3-Hydroxyoctadecanoyl-[acyl-carrier protein] + Nicotinamide adenine dinucleotide phosphate  (cytosol)
   Genes: EEI22192_1 or EEI22532_1

30. 3-hydroxyacyl-[acyl-carrier-protein] dehydratase (n-C18:0), EC 4.2.1.61
   (R)-3-Hydroxyoctadecanoyl-[acyl-carrier protein] => H2O + Trans-octadec-2-enoyl-[acyl-carrier protein]  (cytosol)
   Genes: EEI22535_1

31. Enoyl-[acyl-carrier-protein] reductase (NADH) (n-C18:0), EC 1.3.1.9
   H+ + Nicotinamide adenine dinucleotide - reduced + Trans-octadec-2-enoyl-[acyl-carrier protein] => Nicotinamide adenine dinucleotide + Octadecanoyl-ACP (n-C18:0ACP)  (cytosol)
   Genes: EEI21582_1 or EEI22539_1

32. Enoyl-[acyl-carrier-protein] reductase (NADPH) (n-C18:0), EC 1.3.1.10
   H+ + Nicotinamide adenine dinucleotide phosphate - reduced + Trans-octadec-2-enoyl-[acyl-carrier protein] => Nicotinamide adenine dinucleotide phosphate + Octadecanoyl-ACP (n-C18:0ACP)  (cytosol)
   Genes: EEI22539_1

33. Enoyl-[acyl-carrier-protein] reductase (NADPH) (n-C16:0), EC 1.3.1.10
   H+ + Nicotinamide adenine dinucleotide phosphate - reduced + Trans-Hexadec-2-enoyl-[acyl-carrier protein] => Nicotinamide adenine dinucleotide phosphate + Palmitoyl-ACP (n-C16:0ACP)  (cytosol)
   Genes: EEI22539_1

34. Enoyl-[acyl-carrier-protein] reductase (NADPH) (n-C14:0), EC 2.3.1.86
   H+ + Nicotinamide adenine dinucleotide phosphate - reduced + Trans-Tetradec-2-enoyl-[acyl-carrier protein] => Myristoyl-ACP (n-C14:0ACP) + Nicotinamide adenine dinucleotide phosphate  (cytosol)
   Genes: EEI22539_1

35. Enoyl-[acyl-carrier-protein] reductase (NADPH) (n-C12:0), EC 2.3.1.86
   H+ + Nicotinamide adenine dinucleotide phosphate - reduced + Trans-Dodec-2-enoyl-[acyl-carrier protein] => Dodecanoyl-ACP (n-C12:0ACP) + Nicotinamide adenine dinucleotide phosphate  (cytosol)
   Genes: EEI22539_1

36. Enoyl-[acyl-carrier-protein] reductase (NADPH) (n-C10:0), EC 2.3.1.86
   H+ + Nicotinamide adenine dinucleotide phosphate - reduced + Trans-Dec-2-enoyl-[acyl-carrier protein] => Decanoyl-ACP (n-C10:0ACP) + Nicotinamide adenine dinucleotide phosphate  (cytosol)
   Genes: EEI22539_1

37. Trans-2-decenoyl-ACP isomerase
   Trans-Dec-2-enoyl-[acyl-carrier protein] <=> Cis-dec-3-enoyl-[acyl-carrier protein] (n-C10:1)  (cytosol)

38. 3-oxoacyl-[acyl-carrier-protein] synthase (n-C12:1), EC 2.3.1.41
   Cis-dec-3-enoyl-[acyl-carrier protein] (n-C10:1) + H+ + Malonyl-[acyl-carrier protein] => 3-oxo-cis-dodec-5-enoyl-[acyl-carrier protein] + Acyl carrier protein + CO2  (cytosol)
   Genes: EEI22529_1 or EEI22533_1

39. 3-oxoacyl-[acyl-carrier-protein] reductase (n-C12:1), EC 1.1.1.100
   3-oxo-cis-dodec-5-enoyl-[acyl-carrier protein] + H+ + Nicotinamide adenine dinucleotide phosphate - reduced => (R)-3-hydroxy-cis-dodec-5-enoyl-[acyl-carrier protein] + Nicotinamide adenine dinucleotide phosphate  (cytosol)
   Genes: EEI22192_1 or EEI22532_1

40. 3-hydroxyacyl-[acyl-carrier-protein] dehydratase (n-C12:1), EC 4.2.1.61
   (R)-3-hydroxy-cis-dodec-5-enoyl-[acyl-carrier protein] => H2O + Trans-3-cis-5-dodecenoyl-[acyl-carrier protein]  (cytosol)
   Genes: EEI22535_1

41. Enoyl-[acyl-carrier-protein] reductase (NADH) (n-C12:1), EC 1.3.1.9
   H+ + Nicotinamide adenine dinucleotide - reduced + Trans-3-cis-5-dodecenoyl-[acyl-carrier protein] => Cis-dodec-5-enoyl-[acyl-carrier protein] (n-C12:1) + Nicotinamide adenine dinucleotide  (cytosol)
   Genes: EEI21582_1 or EEI22539_1

42. 3-oxoacyl-[acyl-carrier-protein] synthase (n-C14:1), EC 2.3.1.41
   Cis-dodec-5-enoyl-[acyl-carrier protein] (n-C12:1) + H+ + Malonyl-[acyl-carrier protein] => 3-oxo-cis-myristol-7-eoyl-[acyl-carrier protein] + Acyl carrier protein + CO2  (cytosol)
   Genes: EEI22529_1 or EEI22533_1

43. 3-oxoacyl-[acyl-carrier-protein] reductase (n-C14:1), EC 1.1.1.100
   3-oxo-cis-myristol-7-eoyl-[acyl-carrier protein] + H+ + Nicotinamide adenine dinucleotide phosphate - reduced => (R)-3-hydroxy-cis-myristol-7-eoyl-[acyl-carrier protein] + Nicotinamide adenine dinucleotide phosphate  (cytosol)
   Genes: EEI22192_1 or EEI22532_1

44. 3-hydroxyacyl-[acyl-carrier-protein] dehydratase (n-C14:1), EC 4.2.1.61
   (R)-3-hydroxy-cis-myristol-7-eoyl-[acyl-carrier protein] => H2O + Trans-3-cis-7-myristoleoyl-[acyl-carrier protein]  (cytosol)
   Genes: EEI22535_1

45. Enoyl-[acyl-carrier-protein] reductase (NADH) (n-C14:1), EC 1.3.1.9
   H+ + Nicotinamide adenine dinucleotide - reduced + Trans-3-cis-7-myristoleoyl-[acyl-carrier protein] => Nicotinamide adenine dinucleotide + Cis-tetradec-7-enoyl-[acyl-carrier protein] (n-C14:1)  (cytosol)
   Genes: EEI21582_1 or EEI22539_1

46. 3-oxoacyl-[acyl-carrier-protein] synthase (n-C16:1), EC 2.3.1.41
   H+ + Malonyl-[acyl-carrier protein] + Cis-tetradec-7-enoyl-[acyl-carrier protein] (n-C14:1) => 3-oxo-cis-palm-9-eoyl-[acyl-carrier protein] + Acyl carrier protein + CO2  (cytosol)
   Genes: EEI22529_1 or EEI22533_1

47. 3-oxoacyl-[acyl-carrier-protein] reductase (n-C16:1), EC 1.1.1.100
   3-oxo-cis-palm-9-eoyl-[acyl-carrier protein] + H+ + Nicotinamide adenine dinucleotide phosphate - reduced => (R)-3-hydroxy-cis-palm-9-eoyl-[acyl-carrier protein] + Nicotinamide adenine dinucleotide phosphate  (cytosol)
   Genes: EEI22192_1 or EEI22532_1

48. 3-hydroxyacyl-[acyl-carrier-protein] dehydratase (n-C16:1), EC 4.2.1.61
   (R)-3-hydroxy-cis-palm-9-eoyl-[acyl-carrier protein] => H2O + Trans-3-cis-9-palmitoleoyl-[acyl-carrier protein]  (cytosol)
   Genes: EEI22535_1

49. Enoyl-[acyl-carrier-protein] reductase (NADH) (n-C16:1), EC 1.3.1.9
   H+ + Nicotinamide adenine dinucleotide - reduced + Trans-3-cis-9-palmitoleoyl-[acyl-carrier protein] => Cis-hexadec-9-enoyl-[acyl-carrier protein] (n-C16:1) + Nicotinamide adenine dinucleotide  (cytosol)
   Genes: EEI21582_1 or EEI22539_1

50. 3-oxoacyl-[acyl-carrier-protein] synthase (n-C18:1), EC 2.3.1.179
   H+ + Cis-hexadec-9-enoyl-[acyl-carrier protein] (n-C16:1) + Malonyl-[acyl-carrier protein] => 3-oxo-cis-vacc-11-enoyl-[acyl-carrier protein] + Acyl carrier protein + CO2  (cytosol)
   Genes: EEI22529_1 or EEI22533_1

51. 3-oxoacyl-[acyl-carrier-protein] reductase (n-C18:1), EC 1.1.1.100
   3-oxo-cis-vacc-11-enoyl-[acyl-carrier protein] + H+ + Nicotinamide adenine dinucleotide phosphate - reduced => (R)-3-hydroxy-cis-vacc-11-enoyl-[acyl-carrier protein] + Nicotinamide adenine dinucleotide phosphate  (cytosol)
   Genes: EEI22192_1 or EEI22532_1

52. 3-hydroxyacyl-[acyl-carrier-protein] dehydratase (n-C18:1), EC 4.2.1.61
   (R)-3-hydroxy-cis-vacc-11-enoyl-[acyl-carrier protein] => H2O + Trans-3-cis-11-vacceoyl-[acyl-carrier protein]  (cytosol)
   Genes: EEI22535_1

53. Enoyl-[acyl-carrier-protein] reductase (NADH) (n-C18:1), EC 1.3.1.9
   H+ + Nicotinamide adenine dinucleotide - reduced + Trans-3-cis-11-vacceoyl-[acyl-carrier protein] => Nicotinamide adenine dinucleotide + Cis-octadec-11-enoyl-[acyl-carrier protein] (n-C18:1)  (cytosol)
   Genes: EEI21582_1 or EEI22539_1

54. Enoyl-[acyl-carrier-protein] reductase (NADPH) (n-C18:1), EC 1.3.1.10
   H+ + Nicotinamide adenine dinucleotide phosphate - reduced + Trans-3-cis-11-vacceoyl-[acyl-carrier protein] => Nicotinamide adenine dinucleotide phosphate + Cis-octadec-11-enoyl-[acyl-carrier protein] (n-C18:1)  (cytosol)
   Genes: EEI22539_1

55. Enoyl-[acyl-carrier-protein] reductase (NADPH) (n-C16:1), EC 1.3.1.10
   H+ + Nicotinamide adenine dinucleotide phosphate - reduced + Trans-3-cis-9-palmitoleoyl-[acyl-carrier protein] => Cis-hexadec-9-enoyl-[acyl-carrier protein] (n-C16:1) + Nicotinamide adenine dinucleotide phosphate  (cytosol)
   Genes: EEI22539_1

56. Enoyl-[acyl-carrier-protein] reductase (NADPH) (n-C14:1), EC 1.3.1.10
   H+ + Nicotinamide adenine dinucleotide phosphate - reduced + Trans-3-cis-7-myristoleoyl-[acyl-carrier protein] => Nicotinamide adenine dinucleotide phosphate + Cis-tetradec-7-enoyl-[acyl-carrier protein] (n-C14:1)  (cytosol)
   Genes: EEI22539_1

57. Enoyl-[acyl-carrier-protein] reductase (NADPH) (n-C12:1), EC 1.3.1.10
   H+ + Nicotinamide adenine dinucleotide phosphate - reduced + Trans-3-cis-5-dodecenoyl-[acyl-carrier protein] => Cis-dodec-5-enoyl-[acyl-carrier protein] (n-C12:1) + Nicotinamide adenine dinucleotide phosphate  (cytosol)
   Genes: EEI22539_1

58. Enoyl-[acyl-carrier-protein] reductase (NADPH) (n-C8:0), EC 2.3.1.86
   H+ + Nicotinamide adenine dinucleotide phosphate - reduced + Trans-Oct-2-enoyl-[acyl-carrier protein] => Nicotinamide adenine dinucleotide phosphate + Octanoyl-ACP (n-C8:0ACP)  (cytosol)
   Genes: EEI22539_1

59. Enoyl-[acyl-carrier-protein] reductase (NADPH) (n-C6:0), EC 2.3.1.86
   H+ + Nicotinamide adenine dinucleotide phosphate - reduced + Trans-Hex-2-enoyl-[acyl-carrier protein] => Hexanoyl-ACP (n-C6:0ACP) + Nicotinamide adenine dinucleotide phosphate  (cytosol)
   Genes: EEI22539_1

60. Enoyl-[acyl-carrier-protein] reductase (NADPH) (n-C4:0), EC 2.3.1.86
   But-2-enoyl-[acyl-carrier protein] + H+ + Nicotinamide adenine dinucleotide phosphate - reduced => Butyryl-ACP (n-C4:0ACP) + Nicotinamide adenine dinucleotide phosphate  (cytosol)
   Genes: EEI22539_1

61. D-alanine-D-alanine ligase (reversible), EC 6.3.2.4
   2 D-Alanine + ATP <=> ADP + D-Alanyl-D-alanine + H+ + Phosphate  (cytosol)
   Genes: EEI22489_1

62. UDP-N-acetylmuramoyl-L-alanyl-D-glutamyl-meso-2,6-diaminopimeloyl-D-alanyl-D-alanine synthetase, EC 6.3.2.10
   D-Alanyl-D-alanine + ATP + UDP-N-acetylmuramoyl-L-alanyl-D-gamma-glutamyl-meso-2,6-diaminopimelate => ADP + H+ + Phosphate + UDP-N-acetylmuramoyl-L-alanyl-D-glutamyl-meso-2,6-diaminopimeloyl-D-alanyl-D-alanine  (cytosol)
   Genes: EEI22642_1

63. Phospho-N-acetylmuramoyl-pentapeptide-transferase (meso-2,6-diaminopimelate), EC 2.7.8.13
   Undecaprenyl phosphate + UDP-N-acetylmuramoyl-L-alanyl-D-glutamyl-meso-2,6-diaminopimeloyl-D-alanyl-D-alanine => Undecaprenyl-diphospho-N-acetylmuramoyl-L-alanyl-D-glutamyl-meso-2,6-diaminopimeloyl-D-alanyl-D-alanine + UMP  (cytosol)
   Genes: EEI22128_1

64. UDP-N-acetylglucosamine-N-acetylmuramyl-(pentapeptide)pyrophosphoryl-undecaprenol N-acetylglucosamine transferase, EC 2.4.1.227
   UDP-N-acetyl-D-glucosamine + Undecaprenyl-diphospho-N-acetylmuramoyl-L-alanyl-D-glutamyl-meso-2,6-diaminopimeloyl-D-alanyl-D-alanine => H+ + Undecaprenyl-diphospho-N-acetylmuramoyl-(N-acetylglucosamine)-L-ala-D-glu-meso-2,6-diaminopimeloyl-D-ala-D-ala + UDP  (cytosol)
   Genes: EEI22126_1

65. Fatty-acid-CoA ligase (dodecanoate transport via vectoral Co-A coupling)
   ATP [cytosol] + Coenzyme A [cytosol] + Dodecanoate (n-C12:0) [periplasm] + H+ [periplasm] => AMP [cytosol] + Dodecanoyl-CoA (n-C12:0CoA) [cytosol] + H+ [cytosol] + Diphosphate [cytosol]

66. Fatty-acid-CoA ligase (tetradecenoate transport via vectoral Co-A coupling)
   ATP [cytosol] + Coenzyme A [cytosol] + H+ [periplasm] + Tetradecenoate (n-C14:1) [periplasm] => AMP [cytosol] + H+ [cytosol] + Diphosphate [cytosol] + Tetradecenoyl-CoA (n-C14:1CoA) [cytosol]

67. Fatty-acid-CoA ligase (hexadecenoate transport via vectoral Co-A coupling)
   ATP [cytosol] + Coenzyme A [cytosol] + H+ [periplasm] + Hexadecenoate (n-C16:1) [periplasm] => AMP [cytosol] + H+ [cytosol] + Hexadecenoyl-CoA (n-C16:1CoA) [cytosol] + Diphosphate [cytosol]

68. Fatty-acid-CoA ligase (octadecanoate transport via vectoral Co-A coupling)
   ATP [cytosol] + Coenzyme A [cytosol] + H+ [periplasm] + Octadecanoate (n-C18:0) [periplasm] => AMP [cytosol] + H+ [cytosol] + Diphosphate [cytosol] + Stearoyl-CoA (n-C18:0CoA) [cytosol]

69. Fatty-acid-CoA ligase (octadecenoate transport via vectoral Co-A coupling)
   ATP [cytosol] + Coenzyme A [cytosol] + H+ [periplasm] + Octadecenoate (n-C18:1) [periplasm] => AMP [cytosol] + H+ [cytosol] + Octadecenoyl-CoA (n-C18:1CoA) [cytosol] + Diphosphate [cytosol]

70. Glucosamine-1-phosphate N-acetyltransferase, EC 2.3.1.157
   Acetyl-CoA + D-Glucosamine 1-phosphate => N-Acetyl-D-glucosamine 1-phosphate + Coenzyme A + H+  (cytosol)
   Genes: EEI22626_1

71. UDP-N-acetylglucosamine diphosphorylase, EC 2.7.7.23
   N-Acetyl-D-glucosamine 1-phosphate + H+ + UTP => Diphosphate + UDP-N-acetyl-D-glucosamine  (cytosol)
   Genes: EEI22626_1

72. UDP-N-acetylglucosamine 2-epimerase, EC 5.1.3.14
   UDP-N-acetyl-D-glucosamine <=> UDP-N-acetyl-D-mannosamine  (cytosol)

73. UDP-N-acetylglucosamine 1-carboxyvinyltransferase, EC 2.5.1.7
   Phosphoenolpyruvate + UDP-N-acetyl-D-glucosamine => Phosphate + UDP-N-acetyl-3-O-(1-carboxyvinyl)-D-glucosamine  (cytosol)
   Genes: EEI22482_1 or EEI22634_1

74. UDP-N-acetylenolpyruvoylglucosamine reductase, EC 1.3.1.98
   H+ + Nicotinamide adenine dinucleotide phosphate - reduced + UDP-N-acetyl-3-O-(1-carboxyvinyl)-D-glucosamine => Nicotinamide adenine dinucleotide phosphate + UDP-N-acetylmuramate  (cytosol)
   Genes: EEI22599_1

75. UDP-N-acetylmuramoyl-L-alanine synthetase, EC 6.3.2.8
   L-Alanine + ATP + UDP-N-acetylmuramate => ADP + H+ + Phosphate + UDP-N-acetylmuramoyl-L-alanine  (cytosol)
   Genes: EEI21352_1

76. UDP-N-acetylmuramoyl-L-alanyl-D-glutamate synthetase, EC 6.3.2.9
   ATP + D-Glutamate + UDP-N-acetylmuramoyl-L-alanine => ADP + H+ + Phosphate + UDP-N-acetylmuramoyl-L-alanyl-D-glutamate  (cytosol)
   Genes: EEI22127_1

77. UDP-N-acetylmuramoyl-L-alanyl-D-glutamyl-meso-2,6-diaminopimelate synthetase, EC 6.3.2.13
   Meso-2,6-Diaminoheptanedioate + ATP + UDP-N-acetylmuramoyl-L-alanyl-D-glutamate => ADP + H+ + Phosphate + UDP-N-acetylmuramoyl-L-alanyl-D-gamma-glutamyl-meso-2,6-diaminopimelate  (cytosol)
   Genes: EEI22463_1 or EEI22789_1 or EEI22790_1

78. UTP-glucose-1-phosphate uridylyltransferase (irreversible), EC 2.7.7.9
   D-Glucose 1-phosphate + H+ + UTP => Diphosphate + UDPglucose  (cytosol)
   Genes: EEI22559_1

79. Glutamine-fructose-6-phosphate transaminase, EC 2.6.1.16
   D-Fructose 6-phosphate + L-Glutamine => D-Glucosamine 6-phosphate + L-Glutamate  (cytosol)
   Genes: EEI22603_1

80. Phosphoglucosamine mutase, EC 5.4.2.10
   D-Glucosamine 1-phosphate <=> D-Glucosamine 6-phosphate  (cytosol)
   Genes: EEI22602_1

81. Glutamate racemase, EC 5.1.1.3
   D-Glutamate <=> L-Glutamate  (cytosol)
   Genes: EEI22414_1

82. Murein D,D-carboxypeptidase (murein5p3p) (periplasm), EC 3.4.16.4
   H2O + Two linked disacharide pentapeptide and tripeptide murein units (uncrosslinked, middle of chain) => D-Alanine + Two linked disacharide tetrapeptide and tripeptide murein units (uncrosslinked, middle of chain)  (extracellular space)
   Genes: EEI21528_1

83. Myo-inositol 1-phosphatase, EC 3.1.3.25
   H2O + 1D-myo-Inositol 1-phosphate => Myo-Inositol + Phosphate  (cytosol)
   Genes: EEI22157_1

84. Murein polymerizing transglycosylase
   2 Undecaprenyl-diphospho-N-acetylmuramoyl-(N-acetylglucosamine)-L-ala-D-glu-meso-2,6-diaminopimeloyl-D-ala-D-ala => 2 H+ + Two linked disacharide pentapeptide murein units (uncrosslinked, middle of chain) + 2 Undecaprenyl diphosphate  (extracellular space)
   Genes: EEI21340_1

85. Murein crosslinking transpeptidase 1A:(A2pm->D-ala) (periplasm)
   Two linked disacharide pentapeptide murein units (uncrosslinked, middle of chain) => D-Alanine + Two disacharide linked murein units, pentapeptide crosslinked tetrapeptide (A2pm->D-ala) (middle of chain)  (extracellular space)
   Genes: EEI21340_1

86. Murein D,D-carboxypeptidase (murein5px4p) (periplasm), EC 3.4.16.4
   H2O + Two disacharide linked murein units, pentapeptide crosslinked tetrapeptide (A2pm->D-ala) (middle of chain) => D-Alanine + Two disacharide linked murein units, tetrapeptide corsslinked tetrapeptide (A2pm->D-ala) (middle of chain)  (extracellular space)
   Genes: EEI21528_1

87. Murein crosslinking transpeptidase 1B:(A2pm->A2pm) (periplasm)
   Two linked disacharide pentapeptide murein units (uncrosslinked, middle of chain) => D-Alanyl-D-alanine + Two disacharide linked murein units, pentapeptide corsslinked tripeptide (A2pm->A2pm) (middle of chain)  (extracellular space)
   Genes: EEI21340_1

88. Murein D,D-carboxypeptidase (murein5p5p) (periplasm), EC 3.4.16.4
   H2O + Two linked disacharide pentapeptide murein units (uncrosslinked, middle of chain) => D-Alanine + Two linked disacharide pentapeptide and tetrapeptide murein units (uncrosslinked, middle of chain)  (extracellular space)
   Genes: EEI21528_1

89. Murein D,D-carboxypeptidase (murein5p4p) (periplasm), EC 3.4.16.4
   H2O + Two linked disacharide pentapeptide and tetrapeptide murein units (uncrosslinked, middle of chain) => D-Alanine + Two linked disacharide tetrapeptide murein units (uncrosslinked, middle of chain)  (extracellular space)
   Genes: EEI21528_1

90. Murein polymerizing transglycosylase 2 (three linked units)
   Two linked disacharide pentapeptide murein units (uncrosslinked, middle of chain) + Undecaprenyl-diphospho-N-acetylmuramoyl-(N-acetylglucosamine)-L-ala-D-glu-meso-2,6-diaminopimeloyl-D-ala-D-ala => H+ + Three linked disacharide pentapeptide murein units (uncrosslinked, middle of chain) + Undecaprenyl diphosphate  (extracellular space)
   Genes: EEI21340_1

91. Murein crosslinking transpeptidase 1A:(A2pm->D-ala) (periplasm)
   Three linked disacharide pentapeptide murein units (uncrosslinked, middle of chain) => 2 D-Alanine + Three disacharide linked murein units (pentapeptide crosslinked tetrapeptide (A2pm->D-ala) tetrapeptide corsslinked tetrapeptide (A2pm->D-ala)) (middle of chain)  (extracellular space)
   Genes: EEI21340_1

92. Murein D,D-carboxypeptidase (murein5px4px4p) (periplasm), EC 3.4.16.4
   H2O + Three disacharide linked murein units (pentapeptide crosslinked tetrapeptide (A2pm->D-ala) tetrapeptide corsslinked tetrapeptide (A2pm->D-ala)) (middle of chain) => D-Alanine + Three disacharide linked murein units (tetrapeptide crosslinked tetrapeptide (A2pm->D-ala) & tetrapeptide corsslinked tetrapeptide (A2pm->D-ala)) (middle of chain)  (extracellular space)
   Genes: EEI21528_1

93. Undecaprenyl-diphosphatase (periplasm)
   H2O + Undecaprenyl diphosphate => H+ + Phosphate + Undecaprenyl phosphate  (extracellular space)
   Genes: EEI21492_1

94. Undecaprenyl-diphosphatase
   H2O + Undecaprenyl diphosphate => H+ + Phosphate + Undecaprenyl phosphate  (cytosol)
   Genes: EEI21492_1

Subsystem: Cell Envelope Biosynthesis